One subsystem of Gut microbiome atlas model msp_0498, a genome-scale metabolic model of Ruminococcus sp. CAG:488 (metagenomic species pangenome msp_0498): 16 reactions.
The model file names no subsystems; reactions are grouped by the subsystem or pathway that their identifiers have in BiGG, VMH, KEGG or MetaCyc, so a group may be only a fragment of its pathway.

1. (R)-Mevalonate:NAD+ oxidoreductase (CoA-acetylating), EC 1.1.1.88
   2 NAD + CoA + Mevalonic acid ⇌ 2 NADH + 2 H+ + HMG-CoA  (cytosol)

2. ATP:(R)-5-phosphomevalonate phosphotransferase, EC 2.7.4.2
   ATP + 5-phosphomevalonate ⇌ ADP + 5-diphosphomevalonate  (cytosol)

3. ATP:(R)-5-diphosphomevalonate carboxy-lyase (dehydrating), EC 4.1.1.33
   ATP + 5-diphosphomevalonate → ADP + Phosphate + CO2 + Isopentenyldiphosphate  (cytosol)

4. Isopentenyl-diphosphate delta3-delta2-isomerase, EC 5.3.3.2
   Isopentenyldiphosphate ⇌ DMAPP  (cytosol)

5. Dimethylallyl-diphosphate:isopentenyl-diphosphate, EC 2.5.1.1, 2.5.1.10, 2.5.1.29
   Isopentenyldiphosphate + DMAPP → PPi + Geranyldiphosphate  (cytosol)

6. Geranyl-diphosphate:isopentenyl-diphosphate geranyltrans-transferase, EC 2.5.1.1, 2.5.1.10, 2.5.1.29
   Isopentenyldiphosphate + Geranyldiphosphate → PPi + Farnesyldiphosphate  (cytosol)

7. trans,trans-Farnesyl-diphosphate:isopentenyl-diphosphate, EC 2.5.1.29
   Isopentenyldiphosphate + Farnesyldiphosphate → PPi + Geranylgeranyl diphosphate  (cytosol)

8. decaprenyl synthase, EC 2.5.1.91
   7 Isopentenyldiphosphate + Farnesyldiphosphate → 7 PPi + all trans Decaprenyl diphosphate  (cytosol)

9. di-trans,poly-cis-Decaprenyl-diphosphate:isopentenyl-diphosphate, EC 2.5.1.31
   7 Isopentenyldiphosphate + trans,trans,cis-Geranylgeranyl diphosphate → 7 PPi + Bactoprenyl diphosphate  (cytosol)

10. CTP: 2-C-Methyl-D-erythritol 4-phosphate cytidylyltransferase, EC 2.7.7.60
   CTP + 2-C-methyl-D-erythritol4-phosphate ⇌ PPi + 4--cytidine5-diphospho-2-C-methyl-D-erythritol  (cytosol)

11. ATP: 4-(Cytidine 5'-diphospho)-2-C-methyl-D-erythritol, EC 2.7.1.148
   ATP + 4--cytidine5-diphospho-2-C-methyl-D-erythritol ⇌ ADP + 2-phospho-4--cytidine5-diphospho-2-C-methyl-D-erythritol  (cytosol)

12. 2-Phospho-4-(cytidine 5'-diphospho)-2-C-methyl-D-erythritol, EC 4.6.1.12
   CMP + 2-C-methyl-D-erythritol2-4-cyclodiphosphate → 2-phospho-4--cytidine5-diphospho-2-C-methyl-D-erythritol  (cytosol)

13. 1-Deoxy-D-xylulose-5-phosphate isomeroreductase, EC 1.1.1.267
   NADP + 2-C-methyl-D-erythritol4-phosphate ⇌ NADPH + H+ + 1-deoxy-D-xylulose5-phosphate  (cytosol)

14. (E)-4-hydroxy-3-methylbut-2-en-1-yl-diphosphate:oxidized ferredoxinoxidoreductase (hydrating), EC 1.17.7.1
   2-C-methyl-D-erythritol2-4-cyclodiphosphate + 2 Reducedferredoxin ⇌ H2O + 1-Hydroxy-2-methyl-2-butenyl 4-diphosphate + 2 Oxidizedferredoxin  (cytosol)

15. isopentenyl-diphosphate:NAD(P)+ oxidoreductase, EC 1.17.1.2
   NADPH + H+ + 1-Hydroxy-2-methyl-2-butenyl 4-diphosphate → H2O + NADP + Isopentenyldiphosphate  (cytosol)

16. 1-hydroxy-2-methyl-2-(E)-butenyl 4-diphosphate reductase (dmpp), EC 1.17.1.2
   NADH + H+ + 1-Hydroxy-2-methyl-2-butenyl 4-diphosphate → H2O + NAD + DMAPP  (cytosol)

Subsystem: Terpenoid backbone biosynthesis